A KEGG organism pathway
Organism: Spiractinospora alimapuensis (Prokaryotes > Bacteria > Actinomycetota > Spiractinospora) (part 2 of 2)
Genes are placed on KEGG's reference pathway by orthology. The organism may not use every step.

Reaction sequence 13 (genes listed for only part of it):
3) New starting compound: Glycine => Iminoglycine. Glycine + Oxygen <=> Iminoglycine + Hydrogen peroxide (R07463, EC 1.4.3.19). Catalysed by glycine oxidase: thiO (J4H86_05385).
4) 1-Deoxy-D-xylulose 5-phosphate + Iminoglycine + Thiocarboxy-[sulfur-carrier protein] => 2-[(2R,5Z)-2-Carboxy-4-methylthiazol-5(2H)-ylidene]ethyl phosphate. 1-Deoxy-D-xylulose 5-phosphate + Iminoglycine + Thiocarboxy-[sulfur-carrier protein] <=> 2-[(2R,5Z)-2-Carboxy-4-methylthiazol-5(2H)-ylidene]ethyl phosphate + Sulfur-carrier protein + 2 H2O (R10247, EC 2.8.1.10). Catalysed by thiazole synthase: J4H86_05395.
5) 2-[(2R,5Z)-2-Carboxy-4-methylthiazol-5(2H)-ylidene]ethyl phosphate => 2-(2-Carboxy-4-methylthiazol-5-yl)ethyl phosphate. Reaction R09977. No gene is listed for this step.
6) New starting compound: Aminoimidazole ribotide => 4-Amino-2-methyl-5-(phosphooxymethyl)pyrimidine. Aminoimidazole ribotide + S-Adenosyl-L-methionine <=> 4-Amino-2-methyl-5-(phosphooxymethyl)pyrimidine + 5'-Deoxyadenosine + L-Methionine + Formate + CO (R03472, EC 4.1.99.17). Catalysed by phosphomethylpyrimidine synthase: thiC (J4H86_10830).
7) 4-Amino-2-methyl-5-(phosphooxymethyl)pyrimidine => 4-Amino-5-hydroxymethyl-2-methylpyrimidine diphosphate. ATP + 4-Amino-2-methyl-5-(phosphooxymethyl)pyrimidine <=> ADP + 4-Amino-5-hydroxymethyl-2-methylpyrimidine diphosphate (R04509, EC 2.7.4.7). Catalysed by hydroxymethylpyrimidine/phosphomethylpyrimidine kinase: thiD (J4H86_09705).
8) 4-Amino-5-hydroxymethyl-2-methylpyrimidine diphosphate + 2-(2-Carboxy-4-methylthiazol-5-yl)ethyl phosphate => Thiamin monophosphate. 4-Amino-5-hydroxymethyl-2-methylpyrimidine diphosphate + 2-(2-Carboxy-4-methylthiazol-5-yl)ethyl phosphate <=> Thiamin monophosphate + Diphosphate + CO2 (R10712, EC 2.5.1.3). Catalysed by thiamine-phosphate pyrophosphorylase: J4H86_05375.
9) Thiamin monophosphate => Thiamin diphosphate. ATP + Thiamin monophosphate <=> ADP + Thiamin diphosphate (R00617, EC 2.7.4.16). Catalysed by thiamine-monophosphate kinase: J4H86_23235.

Reaction sequence 14 (genes listed for only part of it):
1) GTP => 2,5-Diamino-6-(5-phospho-D-ribosylamino)pyrimidin-4(3H)-one. GTP + 4 H2O <=> Formate + 2,5-Diamino-6-(5-phospho-D-ribosylamino)pyrimidin-4(3H)-one + 2 Orthophosphate (R00425, EC 3.5.4.25). Catalysed by GTP cyclohydrolase II: J4H86_07190; 3,4-dihydroxy 2-butanone 4-phosphate synthase / GTP cyclohydrolase II: J4H86_07190, J4H86_05190.
2) 2,5-Diamino-6-(5-phospho-D-ribosylamino)pyrimidin-4(3H)-one => 5-Amino-6-(5'-phosphoribosylamino)uracil. Reaction R03459. No gene is listed for this step.
3) 5-Amino-6-(5'-phosphoribosylamino)uracil => 5-Amino-6-(5'-phospho-D-ribitylamino)uracil. Reaction R03458. No gene is listed for this step.
4) 5-Amino-6-(5'-phospho-D-ribitylamino)uracil => 5-Amino-6-(1-D-ribitylamino)uracil. Reaction R07280. No gene is listed for this step.
5) New starting compound: D-Ribulose 5-phosphate => L-3,4-Dihydroxybutan-2-one 4-phosphate. D-Ribulose 5-phosphate <=> L-3,4-Dihydroxybutan-2-one 4-phosphate + Formate (R07281, EC 4.1.99.12). Catalysed by 3,4-dihydroxy 2-butanone 4-phosphate synthase / GTP cyclohydrolase II: J4H86_07190, J4H86_05190.
6) 5-Amino-6-(1-D-ribitylamino)uracil + L-3,4-Dihydroxybutan-2-one 4-phosphate => 6,7-Dimethyl-8-(D-ribityl)lumazine. 5-Amino-6-(1-D-ribitylamino)uracil + L-3,4-Dihydroxybutan-2-one 4-phosphate <=> 6,7-Dimethyl-8-(D-ribityl)lumazine + 2 H2O + Orthophosphate (R04457, EC 2.5.1.78). Catalysed by 6,7-dimethyl-8-ribityllumazine synthase: J4H86_05185.
7) 6,7-Dimethyl-8-(D-ribityl)lumazine => Riboflavin. 2 6,7-Dimethyl-8-(D-ribityl)lumazine <=> Riboflavin + 5-Amino-6-(1-D-ribitylamino)uracil (R00066, EC 2.5.1.9). Catalysed by riboflavin synthase: J4H86_05195.
8) Riboflavin => FMN. ATP + Riboflavin <=> ADP + FMN (R00549, EC 2.7.1.26). Catalysed by riboflavin kinase / FMN adenylyltransferase: J4H86_08010.
9) FMN => FAD. ATP + FMN <=> Diphosphate + FAD (R00161, EC 2.7.7.2). Catalysed by riboflavin kinase / FMN adenylyltransferase: J4H86_08010.

Reaction sequence 15 (genes listed for only part of it):
1) L-Valine <=> 3-Methyl-2-oxobutanoic acid. L-Valine + 2-Oxoglutarate <=> 3-Methyl-2-oxobutanoic acid + L-Glutamate (R01214, EC 2.6.1.42). Catalysed by branched-chain amino acid aminotransferase: J4H86_23070, J4H86_25520.
2) 3-Methyl-2-oxobutanoic acid => 2-Dehydropantoate. 5,10-Methylenetetrahydrofolate + 3-Methyl-2-oxobutanoic acid + H2O <=> Tetrahydrofolate + 2-Dehydropantoate (R01226, EC 2.1.2.11). Catalysed by 3-methyl-2-oxobutanoate hydroxymethyltransferase: panB (J4H86_05910).
3) 2-Dehydropantoate => (R)-Pantoate. Reaction R02472. No gene is listed for this step.
4) New starting compound: L-Aspartate => beta-Alanine. L-Aspartate <=> beta-Alanine + CO2 (R00489, EC 4.1.1.11). Catalysed by aspartate 1-decarboxylase: J4H86_01085.
5) (R)-Pantoate + beta-Alanine => Pantothenate. ATP + (R)-Pantoate + beta-Alanine <=> AMP + Diphosphate + Pantothenate (R02473, EC 6.3.2.1). Catalysed by pantoate--beta-alanine ligase: J4H86_19195.

Reaction sequence 16 (genes listed for only part of it):
1) GTP => (8S)-3',8-Cyclo-7,8-dihydroguanosine 5'-triphosphate. GTP + S-Adenosyl-L-methionine + Reduced acceptor <=> (8S)-3',8-Cyclo-7,8-dihydroguanosine 5'-triphosphate + 5'-Deoxyadenosine + L-Methionine + Acceptor (R09394, EC 4.1.99.22). Catalysed by GTP 3',8-cyclase: moaA (J4H86_04220).
2) (8S)-3',8-Cyclo-7,8-dihydroguanosine 5'-triphosphate => Precursor Z. (8S)-3',8-Cyclo-7,8-dihydroguanosine 5'-triphosphate + H2O <=> Precursor Z + Diphosphate (R11372, EC 4.6.1.17). Catalysed by cyclic pyranopterin monophosphate synthase: moaC (J4H86_21365).
3) Precursor Z => Molybdopterin. Precursor Z + 2 Thiocarboxy-[sulfur-carrier protein] <=> Molybdopterin + 2 Sulfur-carrier protein (R09395, EC 2.8.1.12). Catalysed by molybdopterin synthase catalytic subunit: J4H86_10085.
4) Molybdopterin => Adenylated molybdopterin. Reaction R09726. No gene is listed for this step.
5) Adenylated molybdopterin => Molybdoenzyme molybdenum cofactor. Adenylated molybdopterin + Molybdate <=> Molybdoenzyme molybdenum cofactor + AMP + H2O (R09735, EC 2.10.1.1). Catalysed by molybdopterin molybdotransferase: J4H86_06270, J4H86_21360.

Further reactions:
Cobalt-sirohydrochlorin => Cobalt-factor III. Cobalt-sirohydrochlorin + S-Adenosyl-L-methionine <=> Cobalt-factor III + S-Adenosyl-L-homocysteine (R05808, EC 2.1.1.151). Catalysed by precorrin-2 C20-methyltransferase / precorrin-3B C17-methyltransferase: J4H86_16750.
Cobalt-precorrin 4 => Cobalt-precorrin 5A. Cobalt-precorrin 4 + S-Adenosyl-L-methionine <=> Cobalt-precorrin 5A + S-Adenosyl-L-homocysteine (R05810, EC 2.1.1.271). Catalysed by precorrin-4/cobalt-precorrin-4 C11-methyltransferase: cobM.
Cobalt-precorrin 5B => Cobalt-precorrin 6. Cobalt-precorrin 5B + S-Adenosyl-L-methionine <=> Cobalt-precorrin 6 + S-Adenosyl-L-homocysteine (R07773, EC 2.1.1.195). Catalysed by cobalt-precorrin-5B (C1)-methyltransferase: J4H86_16760.
Cobalt-precorrin 6 => Cobalt-dihydro-precorrin 6. Cobalt-precorrin 6 + NADH + H+ <=> Cobalt-dihydro-precorrin 6 + NAD+ (R05812, EC 1.3.1.106). Catalysed by precorrin-6A/cobalt-precorrin-6A reductase: J4H86_16755.
Cobalt-dihydro-precorrin 6 => Cobalt-precorrin 7. Cobalt-dihydro-precorrin 6 + S-Adenosyl-L-methionine <=> Cobalt-precorrin 7 + S-Adenosyl-L-homocysteine + CO2 (R07774, EC 2.1.1.196). Catalysed by precorrin-6B C5,15-methyltransferase / cobalt-precorrin-6B C5,C15-methyltransferase: cbiE.
Cobalt-precorrin 7 => Cobalt-precorrin 8. Cobalt-precorrin 7 + S-Adenosyl-L-methionine <=> Cobalt-precorrin 8 + S-Adenosyl-L-homocysteine (R07775, EC 2.1.1.289). Catalysed by precorrin-6B C5,15-methyltransferase / cobalt-precorrin-6B C5,C15-methyltransferase: cbiE.
Cobalt-precorrin 8 <=> Cobyrinate (R05814, EC 5.4.99.60). Catalysed by precorrin-8X/cobalt-precorrin-8 methylmutase: J4H86_16745.
Cobyrinate => Cob(II)yrinate a,c diamide. Cobyrinate + 2 L-Glutamine + 2 ATP + 2 H2O <=> Cob(II)yrinate a,c diamide + 2 L-Glutamate + 2 ADP + 2 Orthophosphate (R05815, EC 6.3.5.11). Catalysed by cobyrinic acid a,c-diamide synthase: J4H86_24615.
Malonyl-[acp] methyl ester => 3-Ketoglutaryl-[acp] methyl ester. Malonyl-[acp] methyl ester + Malonyl-[acyl-carrier protein] <=> 3-Ketoglutaryl-[acp] methyl ester + CO2 + Acyl-carrier protein (R10115, EC 2.3.1.179). Catalysed by 3-oxoacyl-[acyl-carrier-protein] synthase II: J4H86_24200, fabF (J4H86_26340).
3-Ketoglutaryl-[acp] methyl ester => 3-Hydroxyglutaryl-[acp] methyl ester. 3-Ketoglutaryl-[acp] methyl ester + NADPH + H+ <=> 3-Hydroxyglutaryl-[acp] methyl ester + NADP+ (R10116, EC 1.1.1.100). Catalysed by 3-oxoacyl-[acyl-carrier protein] reductase: fabG (J4H86_02330), J4H86_02645, J4H86_04850, J4H86_13475, J4H86_22165.
Glutaryl-[acp] methyl ester => 3-Ketopimeloyl-[acp] methyl ester. Glutaryl-[acp] methyl ester + Malonyl-[acyl-carrier protein] <=> 3-Ketopimeloyl-[acp] methyl ester + CO2 + Acyl-carrier protein (R10119, EC 2.3.1.179). Catalysed by 3-oxoacyl-[acyl-carrier-protein] synthase II: J4H86_24200, fabF.
3-Ketopimeloyl-[acp] methyl ester => 3-Hydroxypimeloyl-[acp] methyl ester. 3-Ketopimeloyl-[acp] methyl ester + NADPH + H+ <=> 3-Hydroxypimeloyl-[acp] methyl ester + NADP+ (R10120, EC 1.1.1.100). Catalysed by 3-oxoacyl-[acyl-carrier protein] reductase: fabG, J4H86_02645, J4H86_04850, J4H86_13475, J4H86_22165.
2-Methoxy-6-all-trans-polyprenyl-1,4-benzoquinol => 5-Methoxy-2-methyl-3-(all-trans-polyprenyl)benzene-1,4-diol. S-Adenosyl-L-methionine + 2-Methoxy-6-all-trans-polyprenyl-1,4-benzoquinol <=> S-Adenosyl-L-homocysteine + 5-Methoxy-2-methyl-3-(all-trans-polyprenyl)benzene-1,4-diol (R09737, EC 2.1.1.201). Catalysed by demethylmenaquinone methyltransferase / 2-methoxy-6-polyprenyl-1,4-benzoquinol methylase: J4H86_19325.
L-Tryptophan => L-Formylkynurenine. L-Tryptophan + Oxygen <=> L-Formylkynurenine (R00678, EC 1.13.11.11). Catalysed by tryptophan 2,3-dioxygenase: J4H86_25365.
3-Hydroxy-L-kynurenine => 3-Hydroxyanthranilate. 3-Hydroxy-L-kynurenine + H2O <=> 3-Hydroxyanthranilate + L-Alanine (R02668, EC 3.7.1.3). Catalysed by kynureninase: kynU (J4H86_25370).
Nicotinate D-ribonucleotide => Deamino-NAD+. ATP + Nicotinate D-ribonucleotide <=> Diphosphate + Deamino-NAD+ (R03005, EC 2.7.7.18). Catalysed by nicotinate-nucleotide adenylyltransferase: nadD (J4H86_24925).
Deamino-NAD+ => NAD+. ATP + Deamino-NAD+ + L-Glutamine + H2O <=> AMP + Diphosphate + NAD+ + L-Glutamate (R00257, EC 6.3.5.1). Catalysed by NAD+ synthase (glutamine-hydrolysing): J4H86_05865.
D-Fructose 6-phosphate => D-Mannose 6-phosphate. D-Mannose 6-phosphate <=> D-Fructose 6-phosphate (R00772, EC 5.3.1.8). Catalysed by mannose-6-phosphate isomerase: manA (J4H86_06145), J4H86_12800, manA (J4H86_20715).
7,8-Dihydroneopterin => 6-(Hydroxymethyl)-7,8-dihydropterin. 7,8-Dihydroneopterin <=> Glycolaldehyde + 6-(Hydroxymethyl)-7,8-dihydropterin (R03504, EC 4.1.2.25). Catalysed by 7,8-dihydroneopterin aldolase/epimerase/oxygenase: folB (J4H86_19160).
6-(Hydroxymethyl)-7,8-dihydropterin => Dihydropteroate. 6-(Hydroxymethyl)-7,8-dihydropterin + 4-Aminobenzoate <=> Dihydropteroate + H2O (R03066, EC 2.5.1.15). Catalysed by dihydropteroate synthase: folP (J4H86_04115), folP (J4H86_19150).
6-Hydroxymethyl-7,8-dihydropterin diphosphate => Dihydropteroate. 6-Hydroxymethyl-7,8-dihydropterin diphosphate + 4-Aminobenzoate <=> Diphosphate + Dihydropteroate (R03067, EC 2.5.1.15). Catalysed by dihydropteroate synthase: folP.
Dihydropteroate => Dihydrofolate. ATP + Dihydropteroate + L-Glutamate <=> ADP + Orthophosphate + Dihydrofolate (R02237, EC 6.3.2.12, 6.3.2.17). Catalysed by dihydrofolate synthase / folylpolyglutamate synthase: J4H86_24805.
D-Glucose 1-phosphate => UDP-glucose. UTP + D-Glucose 1-phosphate <=> Diphosphate + UDP-glucose (R00289, EC 2.7.7.9). Catalysed by UTP--glucose-1-phosphate uridylyltransferase: galU (J4H86_21355).
UDP-glucose => UDP-glucuronate. UDP-glucose + H2O + 2 NAD+ <=> UDP-glucuronate + 2 NADH + 2 H+ (R00286, EC 1.1.1.22). Catalysed by UDPglucose 6-dehydrogenase: J4H86_20350.
Thiamin monophosphate => Thiamine. Thiamin monophosphate + H2O <=> Thiamine + Orthophosphate (R02135, EC 3.1.3.1). Catalysed by alkaline phosphatase: J4H86_02140.
(2S)-2-Phospholactate => (2S)-Lactyl-2-diphospho-5'-guanosine. (2S)-2-Phospholactate + GTP <=> (2S)-Lactyl-2-diphospho-5'-guanosine + Diphosphate (R09397, EC 2.7.7.68). Catalysed by 2-phospho-L-lactate/phosphoenolpyruvate guanylyltransferase: cofC (J4H86_23140).
(2S)-Lactyl-2-diphospho-5'-guanosine + 7,8-Didemethyl-8-hydroxy-5-deazariboflavin => Coenzyme F420-0. 7,8-Didemethyl-8-hydroxy-5-deazariboflavin + (2S)-Lactyl-2-diphospho-5'-guanosine <=> Coenzyme F420-0 + GMP (R09398, EC 2.7.8.28). Catalysed by LPPG:FO 2-phospho-L-lactate transferase: J4H86_12275.
6-Amino-6-deoxyfutalosine => Futalosine. 6-Amino-6-deoxyfutalosine + H2O <=> Futalosine + Ammonia (R10695, EC 3.5.4.40). Catalysed by aminodeoxyfutalosine deaminase: J4H86_15520.
3-Aminopropanal => beta-Alanine. 3-Aminopropanal + NAD+ + H2O <=> beta-Alanine + NADH + H+ (R00904, EC 1.2.1.3). Catalysed by aldehyde dehydrogenase (NAD+): J4H86_09450, J4H86_26810.
D-Ribose 5-phosphate + D-Glyceraldehyde 3-phosphate + L-Glutamine => Pyridoxal phosphate. D-Ribose 5-phosphate + D-Glyceraldehyde 3-phosphate + L-Glutamine <=> Pyridoxal phosphate + L-Glutamate + 3 H2O + Orthophosphate (R10089, EC 4.3.3.6). Catalysed by pyridoxal 5'-phosphate synthase pdxS subunit: pdxS (J4H86_24270); pyridoxal 5'-phosphate synthase pdxT subunit: pdxT (J4H86_24265).
7,8-Dihydroneopterin 3'-triphosphate => 7,8-Dihydroneopterin. 7,8-Dihydroneopterin 3'-triphosphate + 3 H2O <=> 7,8-Dihydroneopterin + 3 Orthophosphate (R04620, EC 3.1.3.1). Catalysed by alkaline phosphatase: J4H86_02140.
Phylloquinone => Phylloquinol. Phylloquinone + NADH + H+ <=> Phylloquinol + NAD+ (R03816, EC 1.6.5.2). Catalysed by NAD(P)H dehydrogenase (quinone): J4H86_04370; NAD(P)H dehydrogenase (quinone): wrbA (J4H86_00920); NAD(P)H dehydrogenase (quinone): J4H86_05365, J4H86_11010.
Heme => Heme O. Heme + H2O + trans,trans-Farnesyl diphosphate <=> Heme O + Diphosphate (R07411, EC 2.5.1.141). Catalysed by heme o synthase: J4H86_26175.
Heme O => Heme A. Heme O + H2O + 2 Acceptor <=> Heme A + 2 Reduced acceptor (R07412, EC 1.17.99.9). Catalysed by heme a synthase: J4H86_26195.
GTP => 7,8-Dihydroneopterin 3'-triphosphate. GTP + H2O <=> 7,8-Dihydroneopterin 3'-triphosphate + Formate (R00424, EC 3.5.4.16). Catalysed by GTP cyclohydrolase IA: folE (J4H86_19145).
4-Methyl-5-(2-phosphooxyethyl)thiazole + 4-Amino-5-hydroxymethyl-2-methylpyrimidine diphosphate => Thiamin monophosphate. 4-Amino-5-hydroxymethyl-2-methylpyrimidine diphosphate + 4-Methyl-5-(2-phosphooxyethyl)thiazole <=> Diphosphate + Thiamin monophosphate (R03223, EC 2.5.1.3). Catalysed by thiamine-phosphate pyrophosphorylase: J4H86_05375.
Menaquinone => Menaquinol. Menaquinone + H+ + NADH <=> Menaquinol + NAD+ (R02964, EC 1.6.5.2). Catalysed by NAD(P)H dehydrogenase (quinone): J4H86_04370; NAD(P)H dehydrogenase (quinone): wrbA; NAD(P)H dehydrogenase (quinone): J4H86_05365, J4H86_11010.
NAD+ => NADP+. ATP + NAD+ <=> ADP + NADP+ (R00104, EC 2.7.1.23). Catalysed by NAD+ kinase: J4H86_25950.
Tetrahydrofolate <=> THF-L-glutamate. ATP + Tetrahydrofolate + L-Glutamate <=> ADP + Orthophosphate + THF-L-glutamate (R00942, EC 6.3.2.17). Catalysed by dihydrofolate synthase / folylpolyglutamate synthase: J4H86_24805.
Thiamine => 5-(2-Hydroxyethyl)-4-methylthiazole + 4-Amino-5-hydroxymethyl-2-methylpyrimidine. Thiamine + H2O <=> 4-Amino-5-hydroxymethyl-2-methylpyrimidine + 5-(2-Hydroxyethyl)-4-methylthiazole + H+ (R02133, EC 3.5.99.2). Catalysed by thiaminase (transcriptional activator TenA): tenA (J4H86_02190).
4-Amino-5-hydroxymethyl-2-methylpyrimidine => 4-Amino-2-methyl-5-(phosphooxymethyl)pyrimidine. ATP + 4-Amino-5-hydroxymethyl-2-methylpyrimidine <=> ADP + 4-Amino-2-methyl-5-(phosphooxymethyl)pyrimidine (R03471, EC 2.7.1.49). Catalysed by hydroxymethylpyrimidine/phosphomethylpyrimidine kinase: thiD.
Enzyme N6-(dihydrolipoyl)lysine <=> Enzyme N6-(lipoyl)lysine. Enzyme N6-(dihydrolipoyl)lysine + NAD+ <=> Enzyme N6-(lipoyl)lysine + NADH + H+ (R07618, EC 1.8.1.4). Catalysed by dihydrolipoyl dehydrogenase: lpdA (J4H86_05630).
Pyridoxal <=> Pyridoxal phosphate. ATP + Pyridoxal <=> ADP + Pyridoxal phosphate (R00174, EC 2.7.1.35). Catalysed by pyridoxine kinase: thiD (J4H86_14560).
L-Methionine => S-Adenosyl-L-methionine. Orthophosphate + Diphosphate + S-Adenosyl-L-methionine <=> ATP + L-Methionine + H2O (R00177, EC 2.5.1.6). Catalysed by S-adenosylmethionine synthetase: metK (J4H86_05275).
Nicotinamide => Nicotinate. Nicotinamide + H2O <=> Nicotinate + Ammonia (R01268, EC 3.5.1.19). Catalysed by nicotinamidase/pyrazinamidase: J4H86_11140.
Nicotinate => Nicotinate D-ribonucleotide. Nicotinate D-ribonucleotide + Diphosphate + ADP + Orthophosphate <=> Nicotinate + 5-Phospho-alpha-D-ribose 1-diphosphate + ATP + H2O + H+ (R01724, EC 6.3.4.21). Catalysed by nicotinate phosphoribosyltransferase: J4H86_11135.
Cob(I)alamin => Cobamide coenzyme. ATP + Cob(I)alamin <=> Triphosphate + Cobamide coenzyme (R01492, EC 2.5.1.17). Catalysed by cob(I)alamin adenosyltransferase: J4H86_11370; cob(I)alamin adenosyltransferase: cobO.
Pyridoxine <=> Pyridoxine phosphate. ATP + Pyridoxine <=> ADP + Pyridoxine phosphate (R01909, EC 2.7.1.35). Catalysed by pyridoxine kinase: thiD.
3-(4-Hydroxyphenyl)pyruvate => Homogentisate. 3-(4-Hydroxyphenyl)pyruvate + Oxygen <=> Homogentisate + CO2 (R02521, EC 1.13.11.27). Catalysed by 4-hydroxyphenylpyruvate dioxygenase: hppD (J4H86_04700).
L-Cysteine => [Enzyme]-S-sulfanylcysteine. [Enzyme]-cysteine + L-Cysteine <=> [Enzyme]-S-sulfanylcysteine + L-Alanine (R07460, EC 2.8.1.7). Catalysed by cysteine desulfurase: J4H86_22980.
THF-polyglutamate <=> THF-polyglutamate. ATP + THF-polyglutamate(n) + L-Glutamate <=> ADP + Orthophosphate + THF-polyglutamate(n+1) (R04241, EC 6.3.2.17). Catalysed by dihydrofolate synthase / folylpolyglutamate synthase: J4H86_24805.

Other genes on the map:
folK (J4H86_19165): 2-amino-4-hydroxy-6-hydroxymethyldihydropteridine diphosphokinase [K00950; EC 2.7.6.3]

This pathway is Biosynthesis of cofactors - Spiractinospora alimapuensis.
KEGG pathway saiu01240

Modules complete in this genome:
Adenine ribonucleotide biosynthesis, IMP => ADP,ATP (M00049)
Pyrimidine ribonucleotide biosynthesis, UMP => UDP/UTP,CDP/CTP (M00052)
C1-unit interconversion, prokaryotes (M00140)
Coenzyme A biosynthesis, pantothenate => CoA (M00120)
Cobalamin biosynthesis, cobyrinate a,c-diamide => cobalamin (M00122)
Siroheme biosynthesis, glutamyl-tRNA => siroheme (M00846)
Lipoic acid biosynthesis, plants and bacteria, octanoyl-ACP => dihydrolipoyl-E2/H (M00881)
Heme biosynthesis, bacteria, glutamyl-tRNA => coproporphyrin III => heme (M00926)
Pyridoxal phosphate biosynthesis, R5P + glyceraldehyde-3P + glutamine => pyridoxal-P (M00916)
